# Fatty acid metabolism - Rhincodon typus (whale shark)
KEGG pathway rtp01212
Organism: Rhincodon typus (whale shark) (Eukaryotes > Animals > other Vertebrates > Cartilaginous fishes)
Projected from a reference pathway through KEGG orthologs, so not all of it need apply to this organism.
Class: Pathway map

[Fatty acid biosynthesis, elongation (module M00083, complete in this genome)]
1) Acetyl-[acyl-carrier protein] + Malonyl-[acyl-carrier protein] => Acetoacetyl-[acp]. Acetyl-[acyl-carrier protein] + Malonyl-[acyl-carrier protein] <=> Acetoacetyl-[acp] + CO2 + Acyl-carrier protein (R04355, EC 2.3.1.179, 2.3.1.85). Catalysed by fatty acid synthase, animal type: fasn (109914699); 3-oxoacyl-[acyl-carrier-protein] synthase II: oxsm (109927534).
2) Acetoacetyl-[acp] => (3R)-3-Hydroxybutanoyl-[acyl-carrier protein]. (3R)-3-Hydroxybutanoyl-[acyl-carrier protein] + NADP+ <=> Acetoacetyl-[acp] + NADPH + H+ (R04533, EC 2.3.1.85). Catalysed by fatty acid synthase, animal type: fasn.
3) (3R)-3-Hydroxybutanoyl-[acyl-carrier protein] => But-2-enoyl-[acyl-carrier protein]. (3R)-3-Hydroxybutanoyl-[acyl-carrier protein] <=> But-2-enoyl-[acyl-carrier protein] + H2O (R04428, EC 2.3.1.85, 4.2.1.-). Catalysed by fatty acid synthase, animal type: fasn; 3-hydroxyacyl-thioester dehydratase, animal type: 109929422.
4) But-2-enoyl-[acyl-carrier protein] => Butyryl-[acp]. Butyryl-[acp] + NADP+ <=> But-2-enoyl-[acyl-carrier protein] + NADPH + H+ (R04430, EC 2.3.1.85, 1.3.1.-). Catalysed by fatty acid synthase, animal type: fasn; mitochondrial enoyl-[acyl-carrier protein] reductase / trans-2-enoyl-CoA reductase: mecr (109937993).
5) Butyryl-[acp] + Malonyl-[acyl-carrier protein] => 3-Oxohexanoyl-[acp]. Butyryl-[acp] + Malonyl-[acyl-carrier protein] <=> 3-Oxohexanoyl-[acp] + CO2 + Acyl-carrier protein (R04952, EC 2.3.1.179, 2.3.1.85). Catalysed by fatty acid synthase, animal type: fasn; 3-oxoacyl-[acyl-carrier-protein] synthase II: oxsm.
6) 3-Oxohexanoyl-[acp] => (3R)-3-Hydroxyhexanoyl-[acyl-carrier protein]. (3R)-3-Hydroxyhexanoyl-[acyl-carrier protein] + NADP+ <=> 3-Oxohexanoyl-[acp] + NADPH + H+ (R04953, EC 2.3.1.85). Catalysed by fatty acid synthase, animal type: fasn.
7) (3R)-3-Hydroxyhexanoyl-[acyl-carrier protein] => trans-Hex-2-enoyl-[acp]. (3R)-3-Hydroxyhexanoyl-[acyl-carrier protein] <=> trans-Hex-2-enoyl-[acp] + H2O (R04954, EC 2.3.1.85, 4.2.1.-). Catalysed by fatty acid synthase, animal type: fasn; 3-hydroxyacyl-thioester dehydratase, animal type: 109929422.
8) trans-Hex-2-enoyl-[acp] => Hexanoyl-[acp]. Hexanoyl-[acp] + NADP+ <=> trans-Hex-2-enoyl-[acp] + NADPH + H+ (R04956, EC 2.3.1.85, 1.3.1.-). Catalysed by fatty acid synthase, animal type: fasn; mitochondrial enoyl-[acyl-carrier protein] reductase / trans-2-enoyl-CoA reductase: mecr.
9) Hexanoyl-[acp] + Malonyl-[acyl-carrier protein] => 3-Oxooctanoyl-[acp]. Hexanoyl-[acp] + Malonyl-[acyl-carrier protein] <=> 3-Oxooctanoyl-[acp] + CO2 + Acyl-carrier protein (R04957, EC 2.3.1.179, 2.3.1.85). Catalysed by fatty acid synthase, animal type: fasn; 3-oxoacyl-[acyl-carrier-protein] synthase II: oxsm.
10) 3-Oxooctanoyl-[acp] => (3R)-3-Hydroxyoctanoyl-[acyl-carrier protein]. (3R)-3-Hydroxyoctanoyl-[acyl-carrier protein] + NADP+ <=> 3-Oxooctanoyl-[acp] + NADPH + H+ (R04536, EC 2.3.1.85). Catalysed by fatty acid synthase, animal type: fasn.
11) (3R)-3-Hydroxyoctanoyl-[acyl-carrier protein] => trans-Oct-2-enoyl-[acp]. (3R)-3-Hydroxyoctanoyl-[acyl-carrier protein] <=> trans-Oct-2-enoyl-[acp] + H2O (R04537, EC 2.3.1.85, 4.2.1.-). Catalysed by fatty acid synthase, animal type: fasn; 3-hydroxyacyl-thioester dehydratase, animal type: 109929422.
12) trans-Oct-2-enoyl-[acp] => Octanoyl-[acp]. Octanoyl-[acp] + NADP+ <=> trans-Oct-2-enoyl-[acp] + NADPH + H+ (R04959, EC 2.3.1.85, 1.3.1.-). Catalysed by fatty acid synthase, animal type: fasn; mitochondrial enoyl-[acyl-carrier protein] reductase / trans-2-enoyl-CoA reductase: mecr.
13) Octanoyl-[acp] + Malonyl-[acyl-carrier protein] => 3-Oxodecanoyl-[acp]. Octanoyl-[acp] + Malonyl-[acyl-carrier protein] <=> 3-Oxodecanoyl-[acp] + CO2 + Acyl-carrier protein (R04960, EC 2.3.1.179, 2.3.1.85). Catalysed by fatty acid synthase, animal type: fasn; 3-oxoacyl-[acyl-carrier-protein] synthase II: oxsm.
14) 3-Oxodecanoyl-[acp] => (3R)-3-Hydroxydecanoyl-[acyl-carrier protein]. (3R)-3-Hydroxydecanoyl-[acyl-carrier protein] + NADP+ <=> 3-Oxodecanoyl-[acp] + NADPH (R04534, EC 2.3.1.85). Catalysed by fatty acid synthase, animal type: fasn.
15) (3R)-3-Hydroxydecanoyl-[acyl-carrier protein] => trans-Dec-2-enoyl-[acp]. (3R)-3-Hydroxydecanoyl-[acyl-carrier protein] <=> trans-Dec-2-enoyl-[acp] + H2O (R04535, EC 2.3.1.85, 4.2.1.-). Catalysed by fatty acid synthase, animal type: fasn; 3-hydroxyacyl-thioester dehydratase, animal type: 109929422.
16) trans-Dec-2-enoyl-[acp] => Decanoyl-[acp]. Decanoyl-[acp] + NADP+ <=> trans-Dec-2-enoyl-[acp] + NADPH + H+ (R04962, EC 2.3.1.85, 1.3.1.-). Catalysed by fatty acid synthase, animal type: fasn; mitochondrial enoyl-[acyl-carrier protein] reductase / trans-2-enoyl-CoA reductase: mecr.
17) Decanoyl-[acp] + Malonyl-[acyl-carrier protein] => 3-Oxododecanoyl-[acp]. Decanoyl-[acp] + Malonyl-[acyl-carrier protein] <=> 3-Oxododecanoyl-[acp] + CO2 + Acyl-carrier protein (R04963, EC 2.3.1.179, 2.3.1.85). Catalysed by fatty acid synthase, animal type: fasn; 3-oxoacyl-[acyl-carrier-protein] synthase II: oxsm.
18) 3-Oxododecanoyl-[acp] => (3R)-3-Hydroxydodecanoyl-[acyl-carrier protein]. (3R)-3-Hydroxydodecanoyl-[acyl-carrier protein] + NADP+ <=> 3-Oxododecanoyl-[acp] + NADPH + H+ (R04964, EC 2.3.1.85). Catalysed by fatty acid synthase, animal type: fasn.
19) (3R)-3-Hydroxydodecanoyl-[acyl-carrier protein] => trans-Dodec-2-enoyl-[acp]. (3R)-3-Hydroxydodecanoyl-[acyl-carrier protein] <=> trans-Dodec-2-enoyl-[acp] + H2O (R04965, EC 2.3.1.85, 4.2.1.-). Catalysed by fatty acid synthase, animal type: fasn; 3-hydroxyacyl-thioester dehydratase, animal type: 109929422.
20) trans-Dodec-2-enoyl-[acp] => Dodecanoyl-[acyl-carrier protein]. Dodecanoyl-[acyl-carrier protein] + NADP+ <=> trans-Dodec-2-enoyl-[acp] + NADPH + H+ (R04725, EC 2.3.1.85, 1.3.1.-). Catalysed by fatty acid synthase, animal type: fasn; mitochondrial enoyl-[acyl-carrier protein] reductase / trans-2-enoyl-CoA reductase: mecr.
21) Dodecanoyl-[acyl-carrier protein] + Malonyl-[acyl-carrier protein] => 3-Oxotetradecanoyl-[acp]. Dodecanoyl-[acyl-carrier protein] + Malonyl-[acyl-carrier protein] <=> 3-Oxotetradecanoyl-[acp] + CO2 + Acyl-carrier protein (R04726, EC 2.3.1.179, 2.3.1.85). Catalysed by fatty acid synthase, animal type: fasn; 3-oxoacyl-[acyl-carrier-protein] synthase II: oxsm.
22) 3-Oxotetradecanoyl-[acp] => (3R)-3-Hydroxytetradecanoyl-[acyl-carrier protein]. (3R)-3-Hydroxytetradecanoyl-[acyl-carrier protein] + NADP+ <=> 3-Oxotetradecanoyl-[acp] + NADPH + H+ (R04566, EC 2.3.1.85). Catalysed by fatty acid synthase, animal type: fasn.
23) (3R)-3-Hydroxytetradecanoyl-[acyl-carrier protein] => trans-Tetradec-2-enoyl-[acp]. (3R)-3-Hydroxytetradecanoyl-[acyl-carrier protein] <=> trans-Tetradec-2-enoyl-[acp] + H2O (R04568, EC 2.3.1.85, 4.2.1.-). Catalysed by fatty acid synthase, animal type: fasn; 3-hydroxyacyl-thioester dehydratase, animal type: 109929422.
24) trans-Tetradec-2-enoyl-[acp] => Tetradecanoyl-[acp]. Tetradecanoyl-[acp] + NADP+ <=> trans-Tetradec-2-enoyl-[acp] + NADPH + H+ (R04967, EC 2.3.1.85, 1.3.1.-). Catalysed by fatty acid synthase, animal type: fasn; mitochondrial enoyl-[acyl-carrier protein] reductase / trans-2-enoyl-CoA reductase: mecr.
25) Tetradecanoyl-[acp] + Malonyl-[acyl-carrier protein] => 3-Oxohexadecanoyl-[acp]. Tetradecanoyl-[acp] + Malonyl-[acyl-carrier protein] <=> 3-Oxohexadecanoyl-[acp] + CO2 + Acyl-carrier protein (R04968, EC 2.3.1.179, 2.3.1.85). Catalysed by fatty acid synthase, animal type: fasn; 3-oxoacyl-[acyl-carrier-protein] synthase II: oxsm.
26) 3-Oxohexadecanoyl-[acp] => (3R)-3-Hydroxypalmitoyl-[acyl-carrier protein]. (3R)-3-Hydroxypalmitoyl-[acyl-carrier protein] + NADP+ <=> 3-Oxohexadecanoyl-[acp] + NADPH + H+ (R04543, EC 2.3.1.85). Catalysed by fatty acid synthase, animal type: fasn.
27) (3R)-3-Hydroxypalmitoyl-[acyl-carrier protein] => trans-Hexadec-2-enoyl-[acp]. (3R)-3-Hydroxypalmitoyl-[acyl-carrier protein] <=> trans-Hexadec-2-enoyl-[acp] + H2O (R04544, EC 2.3.1.85, 4.2.1.-). Catalysed by fatty acid synthase, animal type: fasn; 3-hydroxyacyl-thioester dehydratase, animal type: 109929422.
28) trans-Hexadec-2-enoyl-[acp] => Hexadecanoyl-[acp]. Hexadecanoyl-[acp] + NADP+ <=> trans-Hexadec-2-enoyl-[acp] + NADPH + H+ (R04970, EC 2.3.1.85, 1.3.1.-). Catalysed by fatty acid synthase, animal type: fasn; mitochondrial enoyl-[acyl-carrier protein] reductase / trans-2-enoyl-CoA reductase: mecr.

[beta-Oxidation (module M00087, complete in this genome)]
1) Palmitoyl-CoA => trans-Hexadec-2-enoyl-CoA. Palmitoyl-CoA + FAD <=> trans-Hexadec-2-enoyl-CoA + FADH2 (R01279, EC 1.3.3.6, 1.3.8.9). Catalysed by acyl-CoA oxidase: acox1 (109934355); very long chain acyl-CoA dehydrogenase: acadvl (109918899).
2) trans-Hexadec-2-enoyl-CoA <=> (S)-3-Hydroxyhexadecanoyl-CoA. (S)-3-Hydroxyhexadecanoyl-CoA <=> trans-Hexadec-2-enoyl-CoA + H2O (R04738, EC 4.2.1.17). Catalysed by enoyl-CoA hydratase: 109917478, echs1 (125486878); enoyl-CoA hydratase / long-chain 3-hydroxyacyl-CoA dehydrogenase: 109910714.
3) (S)-3-Hydroxyhexadecanoyl-CoA <=> 3-Oxopalmitoyl-CoA. (S)-3-Hydroxyhexadecanoyl-CoA + NAD+ <=> 3-Oxopalmitoyl-CoA + NADH + H+ (R04737, EC 1.1.1.211, 1.1.1.35). Catalysed by 3-hydroxyacyl-CoA dehydrogenase: hadh (109931148); enoyl-CoA hydratase / long-chain 3-hydroxyacyl-CoA dehydrogenase: 109910714.
4) 3-Oxopalmitoyl-CoA <=> Tetradecanoyl-CoA + Acetyl-CoA. Tetradecanoyl-CoA + Acetyl-CoA <=> CoA + 3-Oxopalmitoyl-CoA (R03991, EC 2.3.1.16). Catalysed by acetyl-CoA acyltransferase 2: acaa2 (109912458); acetyl-CoA acyltransferase: 109910715; acetyl-CoA acyltransferase 1: acaa1 (109921355).
5) Tetradecanoyl-CoA => trans-Tetradec-2-enoyl-CoA. Tetradecanoyl-CoA + FAD <=> trans-Tetradec-2-enoyl-CoA + FADH2 (R03990, EC 1.3.3.6, 1.3.8.9). Catalysed by acyl-CoA oxidase: acox1; very long chain acyl-CoA dehydrogenase: acadvl.
6) trans-Tetradec-2-enoyl-CoA <=> (S)-3-Hydroxytetradecanoyl-CoA. (S)-3-Hydroxytetradecanoyl-CoA <=> trans-Tetradec-2-enoyl-CoA + H2O (R04740, EC 4.2.1.17). Catalysed by enoyl-CoA hydratase: 109917478, echs1; enoyl-CoA hydratase / long-chain 3-hydroxyacyl-CoA dehydrogenase: 109910714.
7) (S)-3-Hydroxytetradecanoyl-CoA <=> 3-Oxotetradecanoyl-CoA. (S)-3-Hydroxytetradecanoyl-CoA + NAD+ <=> 3-Oxotetradecanoyl-CoA + NADH (R04739, EC 1.1.1.211, 1.1.1.35). Catalysed by 3-hydroxyacyl-CoA dehydrogenase: hadh; enoyl-CoA hydratase / long-chain 3-hydroxyacyl-CoA dehydrogenase: 109910714.
8) 3-Oxotetradecanoyl-CoA <=> Lauroyl-CoA + Acetyl-CoA. Lauroyl-CoA + Acetyl-CoA <=> CoA + 3-Oxotetradecanoyl-CoA (R03858, EC 2.3.1.16). Catalysed by acetyl-CoA acyltransferase 2: acaa2; acetyl-CoA acyltransferase: 109910715; acetyl-CoA acyltransferase 1: acaa1.
9) Lauroyl-CoA => 2-trans-Dodecenoyl-CoA. Lauroyl-CoA + FAD <=> 2-trans-Dodecenoyl-CoA + FADH2 (R03857, EC 1.3.3.6). Catalysed by acyl-CoA oxidase: acox1.
10) 2-trans-Dodecenoyl-CoA <=> (S)-3-Hydroxydodecanoyl-CoA. (S)-3-Hydroxydodecanoyl-CoA <=> 2-trans-Dodecenoyl-CoA + H2O (R04170, EC 4.2.1.17). Catalysed by enoyl-CoA hydratase: 109917478, echs1; enoyl-CoA hydratase / long-chain 3-hydroxyacyl-CoA dehydrogenase: 109910714.
11) (S)-3-Hydroxydodecanoyl-CoA <=> 3-Oxododecanoyl-CoA. (S)-3-Hydroxydodecanoyl-CoA + NAD+ <=> 3-Oxododecanoyl-CoA + NADH + H+ (R04741, EC 1.1.1.211, 1.1.1.35). Catalysed by 3-hydroxyacyl-CoA dehydrogenase: hadh; enoyl-CoA hydratase / long-chain 3-hydroxyacyl-CoA dehydrogenase: 109910714.
12) 3-Oxododecanoyl-CoA <=> Decanoyl-CoA + Acetyl-CoA. Decanoyl-CoA + Acetyl-CoA <=> CoA + 3-Oxododecanoyl-CoA (R04742, EC 2.3.1.16). Catalysed by acetyl-CoA acyltransferase 2: acaa2; acetyl-CoA acyltransferase: 109910715; acetyl-CoA acyltransferase 1: acaa1.
13) Decanoyl-CoA => trans-Dec-2-enoyl-CoA. Decanoyl-CoA + FAD <=> trans-Dec-2-enoyl-CoA + FADH2 (R04754, EC 1.3.3.6). Catalysed by acyl-CoA oxidase: acox1.
14) trans-Dec-2-enoyl-CoA <=> (S)-Hydroxydecanoyl-CoA. (S)-Hydroxydecanoyl-CoA <=> trans-Dec-2-enoyl-CoA + H2O (R04744, EC 4.2.1.17). Catalysed by enoyl-CoA hydratase: 109917478, echs1; enoyl-CoA hydratase / long-chain 3-hydroxyacyl-CoA dehydrogenase: 109910714.
15) (S)-Hydroxydecanoyl-CoA <=> 3-Oxodecanoyl-CoA. (S)-Hydroxydecanoyl-CoA + NAD+ <=> 3-Oxodecanoyl-CoA + NADH + H+ (R04743, EC 1.1.1.211, 1.1.1.35). Catalysed by 3-hydroxyacyl-CoA dehydrogenase: hadh; enoyl-CoA hydratase / long-chain 3-hydroxyacyl-CoA dehydrogenase: 109910714.
16) 3-Oxodecanoyl-CoA <=> Octanoyl-CoA + Acetyl-CoA. Octanoyl-CoA + Acetyl-CoA <=> CoA + 3-Oxodecanoyl-CoA (R03778, EC 2.3.1.16). Catalysed by acetyl-CoA acyltransferase 2: acaa2; acetyl-CoA acyltransferase: 109910715; acetyl-CoA acyltransferase 1: acaa1.
17) Octanoyl-CoA => trans-Oct-2-enoyl-CoA. Octanoyl-CoA + FAD <=> trans-Oct-2-enoyl-CoA + FADH2 (R03777, EC 1.3.3.6). Catalysed by acyl-CoA oxidase: acox1.
18) trans-Oct-2-enoyl-CoA <=> (S)-3-Hydroxyoctanoyl-CoA. (S)-3-Hydroxyoctanoyl-CoA <=> trans-Oct-2-enoyl-CoA + H2O (R04746, EC 4.2.1.17). Catalysed by enoyl-CoA hydratase: 109917478, echs1; enoyl-CoA hydratase / long-chain 3-hydroxyacyl-CoA dehydrogenase: 109910714.
19) (S)-3-Hydroxyoctanoyl-CoA <=> 3-Oxooctanoyl-CoA. (S)-3-Hydroxyoctanoyl-CoA + NAD+ <=> 3-Oxooctanoyl-CoA + NADH + H+ (R04745, EC 1.1.1.211, 1.1.1.35). Catalysed by 3-hydroxyacyl-CoA dehydrogenase: hadh; enoyl-CoA hydratase / long-chain 3-hydroxyacyl-CoA dehydrogenase: 109910714.
20) 3-Oxooctanoyl-CoA <=> Hexanoyl-CoA + Acetyl-CoA. Hexanoyl-CoA + Acetyl-CoA <=> CoA + 3-Oxooctanoyl-CoA (R04747, EC 2.3.1.16). Catalysed by acetyl-CoA acyltransferase 2: acaa2; acetyl-CoA acyltransferase: 109910715; acetyl-CoA acyltransferase 1: acaa1.
21) Hexanoyl-CoA => trans-Hex-2-enoyl-CoA. Hexanoyl-CoA + FAD <=> trans-Hex-2-enoyl-CoA + FADH2 (R04751, EC 1.3.3.6, 1.3.8.1, 1.3.8.5). Catalysed by acyl-CoA oxidase: acox1; butyryl-CoA dehydrogenase: acads (109931396); short-chain 2-methylacyl-CoA dehydrogenase: acadsb (109927465).
22) trans-Hex-2-enoyl-CoA <=> (S)-Hydroxyhexanoyl-CoA. (S)-Hydroxyhexanoyl-CoA <=> trans-Hex-2-enoyl-CoA + H2O (R04749, EC 4.2.1.17). Catalysed by enoyl-CoA hydratase: 109917478, echs1; enoyl-CoA hydratase / long-chain 3-hydroxyacyl-CoA dehydrogenase: 109910714.
23) (S)-Hydroxyhexanoyl-CoA <=> 3-Oxohexanoyl-CoA. (S)-Hydroxyhexanoyl-CoA + NAD+ <=> 3-Oxohexanoyl-CoA + NADH + H+ (R04748, EC 1.1.1.211, 1.1.1.35). Catalysed by 3-hydroxyacyl-CoA dehydrogenase: hadh; enoyl-CoA hydratase / long-chain 3-hydroxyacyl-CoA dehydrogenase: 109910714.
24) 3-Oxohexanoyl-CoA <=> Butanoyl-CoA + Acetyl-CoA. Acetyl-CoA + Butanoyl-CoA <=> CoA + 3-Oxohexanoyl-CoA (R01177, EC 2.3.1.16, 2.3.1.9). Catalysed by acetyl-CoA C-acetyltransferase: acat1 (109934180), acat2 (109938250); acetyl-CoA acyltransferase 2: acaa2; acetyl-CoA acyltransferase: 109910715; acetyl-CoA acyltransferase 1: acaa1.
25) Butanoyl-CoA <=> Crotonoyl-CoA. Butanoyl-CoA + FAD <=> FADH2 + Crotonoyl-CoA (R01175, EC 1.3.3.6, 1.3.8.1). Catalysed by acyl-CoA oxidase: acox1; butyryl-CoA dehydrogenase: acads; short-chain 2-methylacyl-CoA dehydrogenase: acadsb.
26) Crotonoyl-CoA <=> (S)-3-Hydroxybutanoyl-CoA. (S)-3-Hydroxybutanoyl-CoA <=> Crotonoyl-CoA + H2O (R03026, EC 4.2.1.17). Catalysed by enoyl-CoA hydratase: 109917478, echs1; enoyl-CoA hydratase / long-chain 3-hydroxyacyl-CoA dehydrogenase: 109910714.
27) (S)-3-Hydroxybutanoyl-CoA <=> Acetoacetyl-CoA. (S)-3-Hydroxybutanoyl-CoA + NAD+ <=> Acetoacetyl-CoA + NADH + H+ (R01975, EC 1.1.1.35). Catalysed by 3-hydroxyacyl-CoA dehydrogenase: hadh.
28) Acetoacetyl-CoA <=> Acetyl-CoA. 2 Acetyl-CoA <=> CoA + Acetoacetyl-CoA (R00238, EC 2.3.1.16, 2.3.1.9). Catalysed by acetyl-CoA C-acetyltransferase: acat1, acat2; acetyl-CoA acyltransferase 2: acaa2; acetyl-CoA acyltransferase: 109910715; acetyl-CoA acyltransferase 1: acaa1.

[Fatty acid elongation in mitochondria (module M00085, complete in this genome)]
1) Acyl-CoA + Acetyl-CoA => 3-Oxoacyl-CoA. Acyl-CoA + Acetyl-CoA <=> CoA + 3-Oxoacyl-CoA (R00391, EC 2.3.1.16). Catalysed by acetyl-CoA acyltransferase 2: acaa2; acetyl-CoA acyltransferase: 109910715.
2) 3-Oxoacyl-CoA => (3S)-3-Hydroxyacyl-CoA. (3S)-3-Hydroxyacyl-CoA + NAD+ <=> 3-Oxoacyl-CoA + NADH + H+ (R01778, EC 1.1.1.211, 1.1.1.35). Catalysed by 3-hydroxyacyl-CoA dehydrogenase: hadh; enoyl-CoA hydratase / long-chain 3-hydroxyacyl-CoA dehydrogenase: 109910714.
3) (3S)-3-Hydroxyacyl-CoA => trans-2,3-Dehydroacyl-CoA. (3S)-3-Hydroxyacyl-CoA <=> trans-2,3-Dehydroacyl-CoA + H2O (R02685, EC 4.2.1.17). Catalysed by enoyl-CoA hydratase: 109917478, echs1; enoyl-CoA hydratase / long-chain 3-hydroxyacyl-CoA dehydrogenase: 109910714.
4) trans-2,3-Dehydroacyl-CoA => Acyl-CoA. Acyl-CoA + NADP+ <=> trans-2,3-Dehydroacyl-CoA + NADPH + H+ (R07162, EC 1.3.1.38). Catalysed by mitochondrial enoyl-[acyl-carrier protein] reductase / trans-2-enoyl-CoA reductase: mecr.
5) From the substrate of step 1: Butanoyl-CoA + Acetyl-CoA <=> 3-Oxohexanoyl-CoA. Reaction R01177 (acat1, acat2, acaa2, 109910715, acaa1), as in step 24 of module M00087.
6) 3-Oxohexanoyl-CoA <=> (S)-Hydroxyhexanoyl-CoA. Reaction R04748 (hadh, 109910714), as in step 23 of module M00087.
7) (S)-Hydroxyhexanoyl-CoA <=> trans-Hex-2-enoyl-CoA. Reaction R04749 (109917478, echs1, 109910714), as in step 22 of module M00087.
8) trans-Hex-2-enoyl-CoA => Hexanoyl-CoA. trans-Hex-2-enoyl-CoA + NADPH + H+ <=> Hexanoyl-CoA + NADP+ (R06985, EC 1.3.1.38). Catalysed by mitochondrial enoyl-[acyl-carrier protein] reductase / trans-2-enoyl-CoA reductase: mecr.
9) Hexanoyl-CoA + Acetyl-CoA <=> 3-Oxooctanoyl-CoA. Reaction R04747 (acaa2, 109910715, acaa1), as in step 20 of module M00087.
10) 3-Oxooctanoyl-CoA <=> (S)-3-Hydroxyoctanoyl-CoA. Reaction R04745 (hadh, 109910714), as in step 19 of module M00087.
11) (S)-3-Hydroxyoctanoyl-CoA <=> trans-Oct-2-enoyl-CoA. Reaction R04746 (109917478, echs1, 109910714), as in step 18 of module M00087.
12) trans-Oct-2-enoyl-CoA => Octanoyl-CoA. Octanoyl-CoA + NADP+ <=> trans-Oct-2-enoyl-CoA + NADPH + H+ (R03776, EC 1.3.1.38). Catalysed by mitochondrial enoyl-[acyl-carrier protein] reductase / trans-2-enoyl-CoA reductase: mecr.
13) Octanoyl-CoA + Acetyl-CoA <=> 3-Oxodecanoyl-CoA. Reaction R03778 (acaa2, 109910715, acaa1), as in step 16 of module M00087.
14) 3-Oxodecanoyl-CoA <=> (S)-Hydroxydecanoyl-CoA. Reaction R04743 (hadh, 109910714), as in step 15 of module M00087.
15) (S)-Hydroxydecanoyl-CoA <=> trans-Dec-2-enoyl-CoA. Reaction R04744 (109917478, echs1, 109910714), as in step 14 of module M00087.
16) trans-Dec-2-enoyl-CoA => Decanoyl-CoA. Decanoyl-CoA + NADP+ <=> trans-Dec-2-enoyl-CoA + NADPH + H+ (R04753, EC 1.3.1.38). Catalysed by mitochondrial enoyl-[acyl-carrier protein] reductase / trans-2-enoyl-CoA reductase: mecr.
17) Decanoyl-CoA + Acetyl-CoA <=> 3-Oxododecanoyl-CoA. Reaction R04742 (acaa2, 109910715, acaa1), as in step 12 of module M00087.
18) 3-Oxododecanoyl-CoA <=> (S)-3-Hydroxydodecanoyl-CoA. Reaction R04741 (hadh, 109910714), as in step 11 of module M00087.
19) (S)-3-Hydroxydodecanoyl-CoA <=> 2-trans-Dodecenoyl-CoA. Reaction R04170 (109917478, echs1, 109910714), as in step 10 of module M00087.
20) 2-trans-Dodecenoyl-CoA => Lauroyl-CoA. Lauroyl-CoA + NADP+ <=> 2-trans-Dodecenoyl-CoA + NADPH + H+ (R03856, EC 1.3.1.38). Catalysed by mitochondrial enoyl-[acyl-carrier protein] reductase / trans-2-enoyl-CoA reductase: mecr.
21) Lauroyl-CoA + Acetyl-CoA <=> 3-Oxotetradecanoyl-CoA. Reaction R03858 (acaa2, 109910715, acaa1), as in step 8 of module M00087.
22) 3-Oxotetradecanoyl-CoA <=> (S)-3-Hydroxytetradecanoyl-CoA. Reaction R04739 (hadh, 109910714), as in step 7 of module M00087.
23) (S)-3-Hydroxytetradecanoyl-CoA <=> trans-Tetradec-2-enoyl-CoA. Reaction R04740 (109917478, echs1, 109910714), as in step 6 of module M00087.
24) trans-Tetradec-2-enoyl-CoA => Tetradecanoyl-CoA. Tetradecanoyl-CoA + NADP+ <=> trans-Tetradec-2-enoyl-CoA + NADPH + H+ (R03989, EC 1.3.1.38). Catalysed by mitochondrial enoyl-[acyl-carrier protein] reductase / trans-2-enoyl-CoA reductase: mecr.
25) Tetradecanoyl-CoA + Acetyl-CoA <=> 3-Oxopalmitoyl-CoA. Reaction R03991 (acaa2, 109910715, acaa1), as in step 4 of module M00087.
26) 3-Oxopalmitoyl-CoA <=> (S)-3-Hydroxyhexadecanoyl-CoA. Reaction R04737 (hadh, 109910714), as in step 3 of module M00087.
27) (S)-3-Hydroxyhexadecanoyl-CoA <=> trans-Hexadec-2-enoyl-CoA. Reaction R04738 (109917478, echs1, 109910714), as in step 2 of module M00087.
28) trans-Hexadec-2-enoyl-CoA => Palmitoyl-CoA. Palmitoyl-CoA + NADP+ <=> trans-Hexadec-2-enoyl-CoA + NADPH + H+ (R01278, EC 1.3.1.38). Catalysed by mitochondrial enoyl-[acyl-carrier protein] reductase / trans-2-enoyl-CoA reductase: mecr.

[beta-Oxidation, peroxisome, VLCFA (module M00861, complete in this genome)]
1) (6Z,9Z,12Z,15Z,18Z,21Z)-Tetracosahexaenoyl-CoA => (2E,6Z,9Z,12Z,15Z,18Z,21Z)-Tetracosaheptaenoyl-CoA. (6Z,9Z,12Z,15Z,18Z,21Z)-Tetracosahexaenoyl-CoA + Oxygen <=> (2E,6Z,9Z,12Z,15Z,18Z,21Z)-Tetracosaheptaenoyl-CoA + Hydrogen peroxide (R07934, EC 1.3.3.6). Catalysed by acyl-CoA oxidase: acox1.
2) (2E,6Z,9Z,12Z,15Z,18Z,21Z)-Tetracosaheptaenoyl-CoA => (3R,6Z,9Z,12Z,15Z,18Z,21Z)-3-Hydroxytetracosahexaenoyl-CoA. (3R,6Z,9Z,12Z,15Z,18Z,21Z)-3-Hydroxytetracosahexaenoyl-CoA <=> (2E,6Z,9Z,12Z,15Z,18Z,21Z)-Tetracosaheptaenoyl-CoA + H2O (R07935, EC 4.2.1.119). Catalysed by (3R)-3-hydroxyacyl-CoA dehydrogenase / 3a,7a,12a-trihydroxy-5b-cholest-24-enoyl-CoA hydratase / enoyl-CoA hydratase 2: hsd17b4 (109937781).
3) (3R,6Z,9Z,12Z,15Z,18Z,21Z)-3-Hydroxytetracosahexaenoyl-CoA => (6Z,9Z,12Z,15Z,18Z,21Z)-3-Oxotetracosahexaenoyl-CoA. (3R,6Z,9Z,12Z,15Z,18Z,21Z)-3-Hydroxytetracosahexaenoyl-CoA + NAD+ <=> (6Z,9Z,12Z,15Z,18Z,21Z)-3-Oxotetracosahexaenoyl-CoA + NADH + H+ (R07936, EC 1.1.1.-). Catalysed by (3R)-3-hydroxyacyl-CoA dehydrogenase / 3a,7a,12a-trihydroxy-5b-cholest-24-enoyl-CoA hydratase / enoyl-CoA hydratase 2: hsd17b4.
4) (6Z,9Z,12Z,15Z,18Z,21Z)-3-Oxotetracosahexaenoyl-CoA => (4Z,7Z,10Z,13Z,16Z,19Z)-Docosahexaenoyl-CoA. (4Z,7Z,10Z,13Z,16Z,19Z)-Docosahexaenoyl-CoA + Acetyl-CoA <=> CoA + (6Z,9Z,12Z,15Z,18Z,21Z)-3-Oxotetracosahexaenoyl-CoA (R07937, EC 2.3.1.16, 2.3.1.176). Catalysed by acetyl-CoA acyltransferase 1: acaa1; sterol carrier protein 2: scp2a (109913670).
5) New starting compound: (6Z,9Z,12Z,15Z,18Z)-Tetracosapentaenoyl-CoA => (2E,6Z,9Z,12Z,15Z,18Z)-Tetracosahexaenoyl-CoA. (6Z,9Z,12Z,15Z,18Z)-Tetracosapentaenoyl-CoA + Oxygen <=> (2E,6Z,9Z,12Z,15Z,18Z)-Tetracosahexaenoyl-CoA + Hydrogen peroxide (R07950, EC 1.3.3.6). Catalysed by acyl-CoA oxidase: acox1.
6) (2E,6Z,9Z,12Z,15Z,18Z)-Tetracosahexaenoyl-CoA => (3R,6Z,9Z,12Z,15Z,18Z)-3-Hydroxytetracosapentaenoyl-CoA. (3R,6Z,9Z,12Z,15Z,18Z)-3-Hydroxytetracosapentaenoyl-CoA <=> (2E,6Z,9Z,12Z,15Z,18Z)-Tetracosahexaenoyl-CoA + H2O (R07951, EC 4.2.1.119). Catalysed by (3R)-3-hydroxyacyl-CoA dehydrogenase / 3a,7a,12a-trihydroxy-5b-cholest-24-enoyl-CoA hydratase / enoyl-CoA hydratase 2: hsd17b4.
7) (3R,6Z,9Z,12Z,15Z,18Z)-3-Hydroxytetracosapentaenoyl-CoA => (6Z,9Z,12Z,15Z,18Z)-3-Oxotetracosapentaenoyl-CoA. (3R,6Z,9Z,12Z,15Z,18Z)-3-Hydroxytetracosapentaenoyl-CoA + NAD+ <=> (6Z,9Z,12Z,15Z,18Z)-3-Oxotetracosapentaenoyl-CoA + NADH + H+ (R07952, EC 1.1.1.-). Catalysed by (3R)-3-hydroxyacyl-CoA dehydrogenase / 3a,7a,12a-trihydroxy-5b-cholest-24-enoyl-CoA hydratase / enoyl-CoA hydratase 2: hsd17b4.
8) (6Z,9Z,12Z,15Z,18Z)-3-Oxotetracosapentaenoyl-CoA => (4Z,7Z,10Z,13Z,16Z)-Docosapentaenoyl-CoA. (4Z,7Z,10Z,13Z,16Z)-Docosapentaenoyl-CoA + Acetyl-CoA <=> CoA + (6Z,9Z,12Z,15Z,18Z)-3-Oxotetracosapentaenoyl-CoA (R07953, EC 2.3.1.16, 2.3.1.176). Catalysed by acetyl-CoA acyltransferase 1: acaa1; sterol carrier protein 2: scp2a.

[Fatty acid biosynthesis, initiation (module M00082, complete in this genome)]
1) Acetyl-CoA => Malonyl-CoA. ATP + Acetyl-CoA + HCO3- <=> ADP + Orthophosphate + Malonyl-CoA (R00742, EC 6.4.1.2). Catalysed by acetyl-CoA carboxylase / biotin carboxylase 1: acaca (109930306).
2) Malonyl-CoA => Malonyl-[acyl-carrier protein]. Malonyl-CoA + Acyl-carrier protein <=> CoA + Malonyl-[acyl-carrier protein] (R01626, EC 2.3.1.39, 2.3.1.85). Catalysed by [acyl-carrier-protein] S-malonyltransferase: mcat (109930790); fatty acid synthase, animal type: fasn.
3) From the substrate of step 1: Acetyl-CoA => Acetyl-[acyl-carrier protein]. Acetyl-CoA + Acyl-carrier protein <=> CoA + Acetyl-[acyl-carrier protein] (R01624, EC 2.3.1.85). Catalysed by fatty acid synthase, animal type: fasn.
4) Acetyl-[acyl-carrier protein] + Malonyl-[acyl-carrier protein] => Acetoacetyl-[acp]. Reaction R04355 (fasn, oxsm), as in step 1 of module M00083.

[Further reactions]
* Hexadecanoic acid => Palmitoyl-CoA. ATP + Hexadecanoic acid + CoA <=> AMP + Palmitoyl-CoA + Diphosphate (R01280, EC 6.2.1.3). Catalysed by long-chain-fatty-acid---CoA ligase: 109913277, acsl1a (109916086), acsl3a (109928777), acsl4a (109931657), acsl5 (109939045); long-chain-fatty-acid---CoA ligase: 109911097, 109911665.
* Hexadecanoyl-[acp] => Hexadecanoic acid. Hexadecanoyl-[acp] + H2O <=> Acyl-carrier protein + Hexadecanoic acid (R01706, EC 2.3.1.85). Catalysed by fatty acid synthase, animal type: fasn.
* Hexadecanoyl-[acp] => 3-Oxostearoyl-[acp]. Hexadecanoyl-[acp] + Malonyl-[acyl-carrier protein] <=> 3-Oxostearoyl-[acp] + Acyl-carrier protein + CO2 (R07762, EC 2.3.1.179, 2.3.1.199). Catalysed by 3-oxoacyl-[acyl-carrier-protein] synthase II: oxsm; elongation of very long chain fatty acids protein 6: 109921086, 109929563.
* Palmitoyl-CoA => Hexadecanoic acid. Palmitoyl-CoA + H2O <=> CoA + Hexadecanoic acid (R01274, EC 3.1.2.22). Catalysed by palmitoyl-protein thioesterase: ppt1 (109913990), 109923505.
* Palmitoyl-CoA => 3-Oxostearoyl-CoA. Malonyl-CoA + Palmitoyl-CoA <=> 3-Oxostearoyl-CoA + CoA + CO2 (R07758, EC 2.3.1.199). Catalysed by elongation of very long chain fatty acids protein 6: 109921086, 109929563.
* 3-Oxostearoyl-CoA => 3-Hydroxyoctadecanoyl-CoA. 3-Oxostearoyl-CoA + NADPH + H+ <=> 3-Hydroxyoctadecanoyl-CoA + NADP+ (R07759, EC 1.1.1.330). Catalysed by 17beta-estradiol 17-dehydrogenase / very-long-chain 3-oxoacyl-CoA reductase: hsd20b2 (109918324), 109922926.
* 3-Hydroxyoctadecanoyl-CoA => (2E)-Octadecenoyl-CoA. 3-Hydroxyoctadecanoyl-CoA <=> (2E)-Octadecenoyl-CoA + H2O (R07760, EC 4.2.1.134). Catalysed by very-long-chain (3R)-3-hydroxyacyl-CoA dehydratase: hacd4 (109911757), hacd3 (109915845), 109917061, 109930012.
* (2E)-Octadecenoyl-CoA => Stearoyl-CoA. (2E)-Octadecenoyl-CoA + NADPH + H+ <=> Stearoyl-CoA + NADP+ (R07761, EC 1.3.1.93). Catalysed by very-long-chain enoyl-CoA reductase: 109916854.
* Links Stearoyl-CoA and Oleoyl-CoA. Stearoyl-CoA + 2 Ferrocytochrome b5 + Oxygen + 2 H+ <=> Oleoyl-CoA + 2 Ferricytochrome b5 + 2 H2O (R02222, EC 1.14.19.1). Catalysed by stearoyl-CoA desaturase (Delta-9 desaturase): 109915113, scd (109919531).
* Linoleoyl-CoA => gamma-Linolenoyl-CoA. Linoleoyl-CoA + 2 Ferrocytochrome b5 + Oxygen + 2 H+ <=> gamma-Linolenoyl-CoA + 2 Ferricytochrome b5 + 2 H2O (R03814, EC 1.14.19.3). Catalysed by acyl-CoA 6-desaturase (Delta-6 desaturase): 109937250.
* (9Z,12Z,15Z)-Octadecatrienoyl-CoA => (6Z,9Z,12Z,15Z)-Octadecatetraenoyl-CoA. (9Z,12Z,15Z)-Octadecatrienoyl-CoA + 2 Ferrocytochrome b5 + Oxygen + 2 H+ <=> (6Z,9Z,12Z,15Z)-Octadecatetraenoyl-CoA + 2 Ferricytochrome b5 + 2 H2O (R07933, EC 1.14.19.3). Catalysed by acyl-CoA 6-desaturase (Delta-6 desaturase): 109937250.
* Oleoyl-CoA => (6Z,9Z)-Octadecadienoyl-CoA. Oleoyl-CoA + 2 Ferrocytochrome b5 + Oxygen + 2 H+ <=> (6Z,9Z)-Octadecadienoyl-CoA + 2 Ferricytochrome b5 + 2 H2O (R12167, EC 1.14.19.3). Catalysed by acyl-CoA 6-desaturase (Delta-6 desaturase): 109937250.
* L-Palmitoylcarnitine => Palmitoyl-CoA. Palmitoyl-CoA + L-Carnitine <=> CoA + L-Palmitoylcarnitine (R01923, EC 2.3.1.21). Catalysed by carnitine O-palmitoyltransferase 1, liver isoform: cpt1ab (109924396), 109938367; carnitine O-palmitoyltransferase 2: cpt2 (109913668).
* (9Z,12Z,15Z,18Z,21Z)-Tetracosapentaenoyl-CoA => (6Z,9Z,12Z,15Z,18Z,21Z)-Tetracosahexaenoyl-CoA. (9Z,12Z,15Z,18Z,21Z)-Tetracosapentaenoyl-CoA + 2 Ferrocytochrome b5 + Oxygen + 2 H+ <=> (6Z,9Z,12Z,15Z,18Z,21Z)-Tetracosahexaenoyl-CoA + 2 Ferricytochrome b5 + 2 H2O (R11110, EC 1.14.19.3). Catalysed by acyl-CoA 6-desaturase (Delta-6 desaturase): 109937250.
* (9Z,12Z,15Z,18Z)-Tetracosatetraenoyl-CoA => (6Z,9Z,12Z,15Z,18Z)-Tetracosapentaenoyl-CoA. (9Z,12Z,15Z,18Z)-Tetracosatetraenoyl-CoA + 2 Ferrocytochrome b5 + Oxygen + 2 H+ <=> (6Z,9Z,12Z,15Z,18Z)-Tetracosapentaenoyl-CoA + 2 Ferricytochrome b5 + 2 H2O (R11111, EC 1.14.19.3). Catalysed by acyl-CoA 6-desaturase (Delta-6 desaturase): 109937250.
* Icosenoyl-CoA => (8Z,11Z)-Icosadienoyl-CoA. Icosenoyl-CoA + 2 Ferrocytochrome b5 + Oxygen + 2 H+ <=> (8Z,11Z)-Icosadienoyl-CoA + 2 Ferricytochrome b5 + 2 H2O (R12168, EC 1.14.19.3). Catalysed by acyl-CoA 6-desaturase (Delta-6 desaturase): 109937250.
* (8Z,11Z)-Icosadienoyl-CoA => (5Z,8Z,11Z)-Icosatrienoyl-CoA. (8Z,11Z)-Icosadienoyl-CoA + 2 Ferrocytochrome b5 + Oxygen + 2 H+ <=> (5Z,8Z,11Z)-Icosatrienoyl-CoA + 2 Ferricytochrome b5 + 2 H2O (R12169, EC 1.14.19.44). Catalysed by acyl-CoA (8-3)-desaturase (Delta-5 desaturase): 109937249.
* (11Z,14Z,17Z)-Icosatrienoyl-CoA => (8Z,11Z,14Z,17Z)-Icosatetraenoyl-CoA. (11Z,14Z,17Z)-Icosatrienoyl-CoA + 2 Ferrocytochrome b5 + Oxygen + 2 H+ <=> (8Z,11Z,14Z,17Z)-Icosatetraenoyl-CoA + 2 Ferricytochrome b5 + 2 H2O (R12170, EC 1.14.19.3). Catalysed by acyl-CoA 6-desaturase (Delta-6 desaturase): 109937250.
* (8Z,11Z,14Z,17Z)-Icosatetraenoyl-CoA => (5Z,8Z,11Z,14Z,17Z)-Icosapentaenoyl-CoA. (8Z,11Z,14Z,17Z)-Icosatetraenoyl-CoA + 2 Ferrocytochrome b5 + Oxygen + 2 H+ <=> (5Z,8Z,11Z,14Z,17Z)-Icosapentaenoyl-CoA + 2 Ferricytochrome b5 + 2 H2O (R11060, EC 1.14.19.44). Catalysed by acyl-CoA (8-3)-desaturase (Delta-5 desaturase): 109937249.
* (11Z,14Z)-Icosadienoyl-CoA => 8,11,14-Eicosatrienoyl-CoA. (11Z,14Z)-Icosadienoyl-CoA + 2 Ferrocytochrome b5 + Oxygen + 2 H+ <=> 8,11,14-Eicosatrienoyl-CoA + 2 Ferricytochrome b5 + 2 H2O (R12171, EC 1.14.19.3). Catalysed by acyl-CoA 6-desaturase (Delta-6 desaturase): 109937250.
* 8,11,14-Eicosatrienoyl-CoA => Arachidonyl-CoA. 8,11,14-Eicosatrienoyl-CoA + 2 Ferrocytochrome b5 + Oxygen + 2 H+ <=> Arachidonyl-CoA + 2 Ferricytochrome b5 + 2 H2O (R11059, EC 1.14.19.44). Catalysed by acyl-CoA (8-3)-desaturase (Delta-5 desaturase): 109937249.
* Malonate => Malonyl-CoA. ATP + Malonate + CoA <=> AMP + Diphosphate + Malonyl-CoA (R12300, EC 6.2.1.76, 6.2.1.-). Catalysed by malonyl-CoA/methylmalonyl-CoA synthetase: 109922101.

[Other genes on the map]
* elovl2 (109927373): elongation of very long chain fatty acids protein 2 isoform X1 [K10205; EC 2.3.1.199]
* elovl5 (109934838): elongation of very long chain fatty acids protein 5 isoform X1 [K10244; EC 2.3.1.199]
* 109927895: elongation of very long chain fatty acids protein 1 isoform X1 [K10247; EC 2.3.1.199]
* elovl4a (109911942): elongation of very long chain fatty acids protein 4a isoform X1 [K10249; EC 2.3.1.199]
* elovl8b (109926904): ELOVL fatty acid elongase 8b [K10249; EC 2.3.1.199]
* elovl7a (109911928): elongation of very long chain fatty acids protein 7a [K10250; EC 2.3.1.199]

[Modules complete in this genome]
* beta-Oxidation, acyl-CoA synthesis (M00086)
* Fatty acid elongation in endoplasmic reticulum (M00415)
* Fatty acid biosynthesis, initiation (M00082)
* Fatty acid biosynthesis, elongation (M00083)
* Fatty acid elongation in mitochondria (M00085)
* beta-Oxidation (M00087)
* beta-Oxidation, peroxisome, VLCFA (M00861)
